E_coli_K12_iJO1366 (ankueken/SCC): Reactions with no subsystem (part 8 of 10)
Organism: an organism or community that the file does not name
3947 reactions and 305 genes.

2598. chitobiose exchange_k2
   Enzyme_GPR_745 -> Enzyme_GPR_745_complex
   Genes: Empty_grRule_74

2599. chitobiose exchange_k2
   Enzyme_GPR_745_complex -> Enzyme_GPR_745
   Genes: Empty_grRule_74

2600. Enzyme_GPR_745_Import_Export
   Enzyme_GPR_745 ->
   Genes: unknown gene

2601. Enzyme GPR 746 Import Export
   -> Enzyme_GPR_746
   Genes: unknown gene

2602. Citrate exchange_k1
   Citrate [extracellular space] + Enzyme_GPR_746 -> Enzyme_GPR_746_complex
   Genes: Empty_grRule_75

2603. Citrate exchange_k1
   Enzyme_GPR_746_complex -> Citrate [extracellular space] + Enzyme_GPR_746
   Genes: Empty_grRule_75

2604. Citrate exchange_k2
   Enzyme_GPR_746 -> Enzyme_GPR_746_complex
   Genes: Empty_grRule_75

2605. Citrate exchange_k2
   Enzyme_GPR_746_complex -> Enzyme_GPR_746
   Genes: Empty_grRule_75

2606. Enzyme_GPR_746_Import_Export
   Enzyme_GPR_746 ->
   Genes: unknown gene

2607. Enzyme GPR 747 Import Export
   -> Enzyme_GPR_747
   Genes: unknown gene

2608. Chloride exchange_k1
   Chloride [extracellular space] + Enzyme_GPR_747 -> Enzyme_GPR_747_complex
   Genes: Empty_grRule_76

2609. Chloride exchange_k1
   Enzyme_GPR_747_complex -> Chloride [extracellular space] + Enzyme_GPR_747
   Genes: Empty_grRule_76

2610. Chloride exchange_k2
   Enzyme_GPR_747 -> Enzyme_GPR_747_complex
   Genes: Empty_grRule_76

2611. Chloride exchange_k2
   Enzyme_GPR_747_complex -> Enzyme_GPR_747
   Genes: Empty_grRule_76

2612. Enzyme_GPR_747_Import_Export
   Enzyme_GPR_747 ->
   Genes: unknown gene

2613. Enzyme GPR 748 Import Export
   -> Enzyme_GPR_748
   Genes: unknown gene

2614. CMP exchange_k1
   CMP [extracellular space] + Enzyme_GPR_748 -> Enzyme_GPR_748_complex
   Genes: Empty_grRule_77

2615. CMP exchange_k1
   Enzyme_GPR_748_complex -> CMP [extracellular space] + Enzyme_GPR_748
   Genes: Empty_grRule_77

2616. CMP exchange_k2
   Enzyme_GPR_748 -> Enzyme_GPR_748_complex
   Genes: Empty_grRule_77

2617. CMP exchange_k2
   Enzyme_GPR_748_complex -> Enzyme_GPR_748
   Genes: Empty_grRule_77

2618. Enzyme_GPR_748_Import_Export
   Enzyme_GPR_748 ->
   Genes: unknown gene

2619. Enzyme GPR 749 Import Export
   -> Enzyme_GPR_749
   Genes: unknown gene

2620. CO2 exchange_k1
   CO2 [extracellular space] + Enzyme_GPR_749 -> Enzyme_GPR_749_complex
   Genes: Empty_grRule_78

2621. CO2 exchange_k1
   Enzyme_GPR_749_complex -> CO2 [extracellular space] + Enzyme_GPR_749
   Genes: Empty_grRule_78

2622. CO2 exchange_k2
   Enzyme_GPR_749 -> Enzyme_GPR_749_complex
   Genes: Empty_grRule_78

2623. CO2 exchange_k2
   Enzyme_GPR_749_complex -> Enzyme_GPR_749
   Genes: Empty_grRule_78

2624. Enzyme_GPR_749_Import_Export
   Enzyme_GPR_749 ->
   Genes: unknown gene

2625. Enzyme GPR 750 Import Export
   -> Enzyme_GPR_750
   Genes: unknown gene

2626. Co2+ exchange_k1
   Co2+ [extracellular space] + Enzyme_GPR_750 -> Enzyme_GPR_750_complex
   Genes: Empty_grRule_79

2627. Co2+ exchange_k1
   Enzyme_GPR_750_complex -> Co2+ [extracellular space] + Enzyme_GPR_750
   Genes: Empty_grRule_79

2628. Co2+ exchange_k2
   Enzyme_GPR_750 -> Enzyme_GPR_750_complex
   Genes: Empty_grRule_79

2629. Co2+ exchange_k2
   Enzyme_GPR_750_complex -> Enzyme_GPR_750
   Genes: Empty_grRule_79

2630. Enzyme_GPR_750_Import_Export
   Enzyme_GPR_750 ->
   Genes: unknown gene

2631. Enzyme GPR 751 Import Export
   -> Enzyme_GPR_751
   Genes: unknown gene

2632. (R)-Propane-1,2-diol exchange_k1
   (R)-Propane-1,2-diol [extracellular space] + Enzyme_GPR_751 -> Enzyme_GPR_751_complex
   Genes: Empty_grRule_8

2633. (R)-Propane-1,2-diol exchange_k1
   Enzyme_GPR_751_complex -> (R)-Propane-1,2-diol [extracellular space] + Enzyme_GPR_751
   Genes: Empty_grRule_8

2634. (R)-Propane-1,2-diol exchange_k2
   Enzyme_GPR_751 -> Enzyme_GPR_751_complex
   Genes: Empty_grRule_8

2635. (R)-Propane-1,2-diol exchange_k2
   Enzyme_GPR_751_complex -> Enzyme_GPR_751
   Genes: Empty_grRule_8

2636. Enzyme_GPR_751_Import_Export
   Enzyme_GPR_751 ->
   Genes: unknown gene

2637. Enzyme GPR 752 Import Export
   -> Enzyme_GPR_752
   Genes: unknown gene

2638. Enzyme GPR 753 Import Export
   -> Enzyme_GPR_753
   Genes: unknown gene

2639. core oligosaccharide lipid A diphosphate exchange_k1
   core oligosaccharide lipid A diphosphate [extracellular space] + Enzyme_GPR_753 -> Enzyme_GPR_753_complex
   Genes: Empty_grRule_81

2640. core oligosaccharide lipid A diphosphate exchange_k1
   Enzyme_GPR_753_complex -> core oligosaccharide lipid A diphosphate [extracellular space] + Enzyme_GPR_753
   Genes: Empty_grRule_81

2641. core oligosaccharide lipid A diphosphate exchange_k2
   Enzyme_GPR_753 -> Enzyme_GPR_753_complex
   Genes: Empty_grRule_81

2642. core oligosaccharide lipid A diphosphate exchange_k2
   Enzyme_GPR_753_complex -> Enzyme_GPR_753
   Genes: Empty_grRule_81

2643. Enzyme_GPR_753_Import_Export
   Enzyme_GPR_753 ->
   Genes: unknown gene

2644. Enzyme GPR 754 Import Export
   -> Enzyme_GPR_754
   Genes: unknown gene

2645. coprogen exchange_k1
   coprogen [extracellular space] + Enzyme_GPR_754 -> Enzyme_GPR_754_complex
   Genes: Empty_grRule_82

2646. coprogen exchange_k1
   Enzyme_GPR_754_complex -> coprogen [extracellular space] + Enzyme_GPR_754
   Genes: Empty_grRule_82

2647. coprogen exchange_k2
   Enzyme_GPR_754 -> Enzyme_GPR_754_complex
   Genes: Empty_grRule_82

2648. coprogen exchange_k2
   Enzyme_GPR_754_complex -> Enzyme_GPR_754
   Genes: Empty_grRule_82

2649. Enzyme_GPR_754_Import_Export
   Enzyme_GPR_754 ->
   Genes: unknown gene

2650. Enzyme GPR 755 Import Export
   -> Enzyme_GPR_755
   Genes: unknown gene

2651. coprogen unloaded (no Fe(III)) exchange_k1
   coprogen unloaded (no Fe(III)) [extracellular space] + Enzyme_GPR_755 -> Enzyme_GPR_755_complex
   Genes: Empty_grRule_83

2652. coprogen unloaded (no Fe(III)) exchange_k1
   Enzyme_GPR_755_complex -> coprogen unloaded (no Fe(III)) [extracellular space] + Enzyme_GPR_755
   Genes: Empty_grRule_83

2653. coprogen unloaded (no Fe(III)) exchange_k2
   Enzyme_GPR_755 -> Enzyme_GPR_755_complex
   Genes: Empty_grRule_83

2654. coprogen unloaded (no Fe(III)) exchange_k2
   Enzyme_GPR_755_complex -> Enzyme_GPR_755
   Genes: Empty_grRule_83

2655. Enzyme_GPR_755_Import_Export
   Enzyme_GPR_755 ->
   Genes: unknown gene

2656. Enzyme GPR 756 Import Export
   -> Enzyme_GPR_756
   Genes: unknown gene

2657. Cytosine exchange_k1
   Cytosine [extracellular space] + Enzyme_GPR_756 -> Enzyme_GPR_756_complex
   Genes: Empty_grRule_84

2658. Cytosine exchange_k1
   Enzyme_GPR_756_complex -> Cytosine [extracellular space] + Enzyme_GPR_756
   Genes: Empty_grRule_84

2659. Cytosine exchange_k2
   Enzyme_GPR_756 -> Enzyme_GPR_756_complex
   Genes: Empty_grRule_84

2660. Cytosine exchange_k2
   Enzyme_GPR_756_complex -> Enzyme_GPR_756
   Genes: Empty_grRule_84

2661. Enzyme_GPR_756_Import_Export
   Enzyme_GPR_756 ->
   Genes: unknown gene

2662. Enzyme GPR 757 Import Export
   -> Enzyme_GPR_757
   Genes: unknown gene

2663. Cu+ exchange_k1
   Cu+ [extracellular space] + Enzyme_GPR_757 -> Enzyme_GPR_757_complex
   Genes: Empty_grRule_85

2664. Cu+ exchange_k1
   Enzyme_GPR_757_complex -> Cu+ [extracellular space] + Enzyme_GPR_757
   Genes: Empty_grRule_85

2665. Cu+ exchange_k2
   Enzyme_GPR_757 -> Enzyme_GPR_757_complex
   Genes: Empty_grRule_85

2666. Cu+ exchange_k2
   Enzyme_GPR_757_complex -> Enzyme_GPR_757
   Genes: Empty_grRule_85

2667. Enzyme_GPR_757_Import_Export
   Enzyme_GPR_757 ->
   Genes: unknown gene

2668. Enzyme GPR 758 Import Export
   -> Enzyme_GPR_758
   Genes: unknown gene

2669. Cu2+ exchange_k1
   Cu2+ [extracellular space] + Enzyme_GPR_758 -> Enzyme_GPR_758_complex
   Genes: Empty_grRule_86

2670. Cu2+ exchange_k1
   Enzyme_GPR_758_complex -> Cu2+ [extracellular space] + Enzyme_GPR_758
   Genes: Empty_grRule_86

2671. Cu2+ exchange_k2
   Enzyme_GPR_758 -> Enzyme_GPR_758_complex
   Genes: Empty_grRule_86

2672. Cu2+ exchange_k2
   Enzyme_GPR_758_complex -> Enzyme_GPR_758
   Genes: Empty_grRule_86

2673. Enzyme_GPR_758_Import_Export
   Enzyme_GPR_758 ->
   Genes: unknown gene

2674. Enzyme GPR 759 Import Export
   -> Enzyme_GPR_759
   Genes: unknown gene

2675. Hydrogen cyanide exchange_k1
   Hydrogen cyanide [extracellular space] + Enzyme_GPR_759 -> Enzyme_GPR_759_complex
   Genes: Empty_grRule_87

2676. Hydrogen cyanide exchange_k1
   Enzyme_GPR_759_complex -> Hydrogen cyanide [extracellular space] + Enzyme_GPR_759
   Genes: Empty_grRule_87

2677. Hydrogen cyanide exchange_k2
   Enzyme_GPR_759 -> Enzyme_GPR_759_complex
   Genes: Empty_grRule_87

2678. Hydrogen cyanide exchange_k2
   Enzyme_GPR_759_complex -> Enzyme_GPR_759
   Genes: Empty_grRule_87

2679. Enzyme_GPR_759_Import_Export
   Enzyme_GPR_759 ->
   Genes: unknown gene

2680. Enzyme GPR 760 Import Export
   -> Enzyme_GPR_760
   Genes: unknown gene

2681. Cyanate exchange_k1
   Cyanate [extracellular space] + Enzyme_GPR_760 -> Enzyme_GPR_760_complex
   Genes: Empty_grRule_88

2682. Cyanate exchange_k1
   Enzyme_GPR_760_complex -> Cyanate [extracellular space] + Enzyme_GPR_760
   Genes: Empty_grRule_88

2683. Cyanate exchange_k2
   Enzyme_GPR_760 -> Enzyme_GPR_760_complex
   Genes: Empty_grRule_88

2684. Cyanate exchange_k2
   Enzyme_GPR_760_complex -> Enzyme_GPR_760
   Genes: Empty_grRule_88

2685. Enzyme_GPR_760_Import_Export
   Enzyme_GPR_760 ->
   Genes: unknown gene

2686. Enzyme GPR 761 Import Export
   -> Enzyme_GPR_761
   Genes: unknown gene

2687. D-Cysteine exchange_k1
   D-Cysteine [extracellular space] + Enzyme_GPR_761 -> Enzyme_GPR_761_complex
   Genes: Empty_grRule_89

2688. D-Cysteine exchange_k1
   Enzyme_GPR_761_complex -> D-Cysteine [extracellular space] + Enzyme_GPR_761
   Genes: Empty_grRule_89

2689. D-Cysteine exchange_k2
   Enzyme_GPR_761 -> Enzyme_GPR_761_complex
   Genes: Empty_grRule_89

2690. D-Cysteine exchange_k2
   Enzyme_GPR_761_complex -> Enzyme_GPR_761
   Genes: Empty_grRule_89

2691. Enzyme_GPR_761_Import_Export
   Enzyme_GPR_761 ->
   Genes: unknown gene

2692. Enzyme GPR 762 Import Export
   -> Enzyme_GPR_762
   Genes: unknown gene

2693. (S)-Propane-1,2-diol exchange_k1
   (S)-Propane-1,2-diol [extracellular space] + Enzyme_GPR_762 -> Enzyme_GPR_762_complex
   Genes: Empty_grRule_9

2694. (S)-Propane-1,2-diol exchange_k1
   Enzyme_GPR_762_complex -> (S)-Propane-1,2-diol [extracellular space] + Enzyme_GPR_762
   Genes: Empty_grRule_9

2695. (S)-Propane-1,2-diol exchange_k2
   Enzyme_GPR_762 -> Enzyme_GPR_762_complex
   Genes: Empty_grRule_9

2696. (S)-Propane-1,2-diol exchange_k2
   Enzyme_GPR_762_complex -> Enzyme_GPR_762
   Genes: Empty_grRule_9

2697. Enzyme_GPR_762_Import_Export
   Enzyme_GPR_762 ->
   Genes: unknown gene

2698. Enzyme GPR 763 Import Export
   -> Enzyme_GPR_763
   Genes: unknown gene

2699. L-Cysteine exchange_k1
   L-Cysteine [extracellular space] + Enzyme_GPR_763 -> Enzyme_GPR_763_complex
   Genes: Empty_grRule_90

2700. L-Cysteine exchange_k1
   Enzyme_GPR_763_complex -> L-Cysteine [extracellular space] + Enzyme_GPR_763
   Genes: Empty_grRule_90

2701. L-Cysteine exchange_k2
   Enzyme_GPR_763 -> Enzyme_GPR_763_complex
   Genes: Empty_grRule_90

2702. L-Cysteine exchange_k2
   Enzyme_GPR_763_complex -> Enzyme_GPR_763
   Genes: Empty_grRule_90

2703. Enzyme_GPR_763_Import_Export
   Enzyme_GPR_763 ->
   Genes: unknown gene

2704. Enzyme GPR 764 Import Export
   -> Enzyme_GPR_764
   Genes: unknown gene

2705. Cytidine exchange_k1
   Cytidine [extracellular space] + Enzyme_GPR_764 -> Enzyme_GPR_764_complex
   Genes: Empty_grRule_91

2706. Cytidine exchange_k1
   Enzyme_GPR_764_complex -> Cytidine [extracellular space] + Enzyme_GPR_764
   Genes: Empty_grRule_91

2707. Cytidine exchange_k2
   Enzyme_GPR_764 -> Enzyme_GPR_764_complex
   Genes: Empty_grRule_91

2708. Cytidine exchange_k2
   Enzyme_GPR_764_complex -> Enzyme_GPR_764
   Genes: Empty_grRule_91

2709. Enzyme_GPR_764_Import_Export
   Enzyme_GPR_764 ->
   Genes: unknown gene

2710. Enzyme GPR 765 Import Export
   -> Enzyme_GPR_765
   Genes: unknown gene

2711. Deoxyadenosine exchange_k1
   Deoxyadenosine [extracellular space] + Enzyme_GPR_765 -> Enzyme_GPR_765_complex
   Genes: Empty_grRule_92

2712. Deoxyadenosine exchange_k1
   Enzyme_GPR_765_complex -> Deoxyadenosine [extracellular space] + Enzyme_GPR_765
   Genes: Empty_grRule_92

2713. Deoxyadenosine exchange_k2
   Enzyme_GPR_765 -> Enzyme_GPR_765_complex
   Genes: Empty_grRule_92

2714. Deoxyadenosine exchange_k2
   Enzyme_GPR_765_complex -> Enzyme_GPR_765
   Genes: Empty_grRule_92

2715. Enzyme_GPR_765_Import_Export
   Enzyme_GPR_765 ->
   Genes: unknown gene

2716. Enzyme GPR 766 Import Export
   -> Enzyme_GPR_766
   Genes: unknown gene

2717. dAMP exchange_k1
   dAMP [extracellular space] + Enzyme_GPR_766 -> Enzyme_GPR_766_complex
   Genes: Empty_grRule_93

2718. dAMP exchange_k1
   Enzyme_GPR_766_complex -> dAMP [extracellular space] + Enzyme_GPR_766
   Genes: Empty_grRule_93

2719. dAMP exchange_k2
   Enzyme_GPR_766 -> Enzyme_GPR_766_complex
   Genes: Empty_grRule_93

2720. dAMP exchange_k2
   Enzyme_GPR_766_complex -> Enzyme_GPR_766
   Genes: Empty_grRule_93

2721. Enzyme_GPR_766_Import_Export
   Enzyme_GPR_766 ->
   Genes: unknown gene

2722. Enzyme GPR 767 Import Export
   -> Enzyme_GPR_767
   Genes: unknown gene

2723. Decanoate (n-C10:0) exchange_k1
   Decanoate (n-C10:0) [extracellular space] + Enzyme_GPR_767 -> Enzyme_GPR_767_complex
   Genes: Empty_grRule_94

2724. Decanoate (n-C10:0) exchange_k1
   Enzyme_GPR_767_complex -> Decanoate (n-C10:0) [extracellular space] + Enzyme_GPR_767
   Genes: Empty_grRule_94

2725. Decanoate (n-C10:0) exchange_k2
   Enzyme_GPR_767 -> Enzyme_GPR_767_complex
   Genes: Empty_grRule_94

2726. Decanoate (n-C10:0) exchange_k2
   Enzyme_GPR_767_complex -> Enzyme_GPR_767
   Genes: Empty_grRule_94

2727. Enzyme_GPR_767_Import_Export
   Enzyme_GPR_767 ->
   Genes: unknown gene

2728. Enzyme GPR 768 Import Export
   -> Enzyme_GPR_768
   Genes: unknown gene

2729. dCMP exchange_k1
   dCMP [extracellular space] + Enzyme_GPR_768 -> Enzyme_GPR_768_complex
   Genes: Empty_grRule_95

2730. dCMP exchange_k1
   Enzyme_GPR_768_complex -> dCMP [extracellular space] + Enzyme_GPR_768
   Genes: Empty_grRule_95

2731. dCMP exchange_k2
   Enzyme_GPR_768 -> Enzyme_GPR_768_complex
   Genes: Empty_grRule_95

2732. dCMP exchange_k2
   Enzyme_GPR_768_complex -> Enzyme_GPR_768
   Genes: Empty_grRule_95

2733. Enzyme_GPR_768_Import_Export
   Enzyme_GPR_768 ->
   Genes: unknown gene

2734. Enzyme GPR 769 Import Export
   -> Enzyme_GPR_769
   Genes: unknown gene

2735. Deoxycytidine exchange_k1
   Deoxycytidine [extracellular space] + Enzyme_GPR_769 -> Enzyme_GPR_769_complex
   Genes: Empty_grRule_96

2736. Deoxycytidine exchange_k1
   Enzyme_GPR_769_complex -> Deoxycytidine [extracellular space] + Enzyme_GPR_769
   Genes: Empty_grRule_96

2737. Deoxycytidine exchange_k2
   Enzyme_GPR_769 -> Enzyme_GPR_769_complex
   Genes: Empty_grRule_96

2738. Deoxycytidine exchange_k2
   Enzyme_GPR_769_complex -> Enzyme_GPR_769
   Genes: Empty_grRule_96

2739. Enzyme_GPR_769_Import_Export
   Enzyme_GPR_769 ->
   Genes: unknown gene

2740. Enzyme GPR 770 Import Export
   -> Enzyme_GPR_770
   Genes: unknown gene

2741. Dodecanoate (n-C12:0) exchange_k1
   Dodecanoate (n-C12:0) [extracellular space] + Enzyme_GPR_770 -> Enzyme_GPR_770_complex
   Genes: Empty_grRule_97

2742. Dodecanoate (n-C12:0) exchange_k1
   Enzyme_GPR_770_complex -> Dodecanoate (n-C12:0) [extracellular space] + Enzyme_GPR_770
   Genes: Empty_grRule_97

2743. Dodecanoate (n-C12:0) exchange_k2
   Enzyme_GPR_770 -> Enzyme_GPR_770_complex
   Genes: Empty_grRule_97

2744. Dodecanoate (n-C12:0) exchange_k2
   Enzyme_GPR_770_complex -> Enzyme_GPR_770
   Genes: Empty_grRule_97

2745. Enzyme_GPR_770_Import_Export
   Enzyme_GPR_770 ->
   Genes: unknown gene

2746. Enzyme GPR 771 Import Export
   -> Enzyme_GPR_771
   Genes: unknown gene

2747. dGMP exchange_k1
   dGMP [extracellular space] + Enzyme_GPR_771 -> Enzyme_GPR_771_complex
   Genes: Empty_grRule_98

2748. dGMP exchange_k1
   Enzyme_GPR_771_complex -> dGMP [extracellular space] + Enzyme_GPR_771
   Genes: Empty_grRule_98

2749. dGMP exchange_k2
   Enzyme_GPR_771 -> Enzyme_GPR_771_complex
   Genes: Empty_grRule_98

2750. dGMP exchange_k2
   Enzyme_GPR_771_complex -> Enzyme_GPR_771
   Genes: Empty_grRule_98

2751. Enzyme_GPR_771_Import_Export
   Enzyme_GPR_771 ->
   Genes: unknown gene

2752. Enzyme GPR 772 Import Export
   -> Enzyme_GPR_772
   Genes: unknown gene

2753. Deoxyguanosine exchange_k1
   Deoxyguanosine [extracellular space] + Enzyme_GPR_772 -> Enzyme_GPR_772_complex
   Genes: Empty_grRule_99

2754. Deoxyguanosine exchange_k1
   Enzyme_GPR_772_complex -> Deoxyguanosine [extracellular space] + Enzyme_GPR_772
   Genes: Empty_grRule_99

2755. Deoxyguanosine exchange_k2
   Enzyme_GPR_772 -> Enzyme_GPR_772_complex
   Genes: Empty_grRule_99

2756. Deoxyguanosine exchange_k2
   Enzyme_GPR_772_complex -> Enzyme_GPR_772
   Genes: Empty_grRule_99

2757. Enzyme_GPR_772_Import_Export
   Enzyme_GPR_772 ->
   Genes: unknown gene

2758. Enzyme GPR 773 Import Export
   -> Enzyme_GPR_773
   Genes: unknown gene

2759. Enzyme_GPR_773_Import_Export
   Enzyme_GPR_773 ->
   Genes: unknown gene

2760. Enzyme GPR 774 Import Export
   -> Enzyme_GPR_774
   Genes: unknown gene

2761. Enzyme_GPR_774_Import_Export
   Enzyme_GPR_774 ->
   Genes: unknown gene

2762. Enzyme GPR 775 Import Export
   -> Enzyme_GPR_775
   Genes: unknown gene

2763. Enzyme_GPR_775_Import_Export
   Enzyme_GPR_775 ->
   Genes: unknown gene

2764. Enzyme GPR 776 Import Export
   -> Enzyme_GPR_776
   Genes: unknown gene

2765. Enzyme_GPR_776_Import_Export
   Enzyme_GPR_776 ->
   Genes: unknown gene

2766. Enzyme GPR 777 Import Export
   -> Enzyme_GPR_777
   Genes: unknown gene

2767. Enzyme_GPR_777_Import_Export
   Enzyme_GPR_777 ->
   Genes: unknown gene

2768. Enzyme GPR 778 Import Export
   -> Enzyme_GPR_778
   Genes: unknown gene

2769. Enzyme_GPR_778_Import_Export
   Enzyme_GPR_778 ->
   Genes: unknown gene

2770. Enzyme GPR 779 Import Export
   -> Enzyme_GPR_779
   Genes: unknown gene

2771. Enzyme_GPR_779_Import_Export
   Enzyme_GPR_779 ->
   Genes: unknown gene

2772. Enzyme GPR 780 Import Export
   -> Enzyme_GPR_780
   Genes: unknown gene

2773. Enzyme_GPR_780_Import_Export
   Enzyme_GPR_780 ->
   Genes: unknown gene

2774. Enzyme GPR 781 Import Export
   -> Enzyme_GPR_781
   Genes: unknown gene

2775. Enzyme_GPR_781_Import_Export
   Enzyme_GPR_781 ->
   Genes: unknown gene

2776. Enzyme GPR 782 Import Export
   -> Enzyme_GPR_782
   Genes: unknown gene

2777. Enzyme_GPR_782_Import_Export
   Enzyme_GPR_782 ->
   Genes: unknown gene

2778. Enzyme GPR 783 Import Export
   -> Enzyme_GPR_783
   Genes: unknown gene

2779. Enzyme_GPR_783_Import_Export
   Enzyme_GPR_783 ->
   Genes: unknown gene

2780. Enzyme GPR 784 Import Export
   -> Enzyme_GPR_784
   Genes: unknown gene

2781. Enzyme_GPR_784_Import_Export
   Enzyme_GPR_784 ->
   Genes: unknown gene

2782. Enzyme GPR 785 Import Export
   -> Enzyme_GPR_785
   Genes: unknown gene

2783. Enzyme_GPR_785_Import_Export
   Enzyme_GPR_785 ->
   Genes: unknown gene

2784. Enzyme GPR 786 Import Export
   -> Enzyme_GPR_786
   Genes: unknown gene

2785. Enzyme_GPR_786_Import_Export
   Enzyme_GPR_786 ->
   Genes: unknown gene

2786. Enzyme GPR 787 Import Export
   -> Enzyme_GPR_787
   Genes: unknown gene

2787. Enzyme_GPR_787_Import_Export
   Enzyme_GPR_787 ->
   Genes: unknown gene

2788. Enzyme GPR 788 Import Export
   -> Enzyme_GPR_788
   Genes: unknown gene

2789. Enzyme_GPR_788_Import_Export
   Enzyme_GPR_788 ->
   Genes: unknown gene

2790. Enzyme GPR 789 Import Export
   -> Enzyme_GPR_789
   Genes: unknown gene

2791. Enzyme_GPR_789_Import_Export
   Enzyme_GPR_789 ->
   Genes: unknown gene

2792. Enzyme GPR 790 Import Export
   -> Enzyme_GPR_790
   Genes: unknown gene

2793. Enzyme_GPR_790_Import_Export
   Enzyme_GPR_790 ->
   Genes: unknown gene

2794. Enzyme GPR 791 Import Export
   -> Enzyme_GPR_791
   Genes: unknown gene

2795. Enzyme_GPR_791_Import_Export
   Enzyme_GPR_791 ->
   Genes: unknown gene

2796. Enzyme GPR 792 Import Export
   -> Enzyme_GPR_792
   Genes: unknown gene

2797. Enzyme_GPR_792_Import_Export
   Enzyme_GPR_792 ->
   Genes: unknown gene

2798. Enzyme GPR 793 Import Export
   -> Enzyme_GPR_793
   Genes: unknown gene

2799. Enzyme_GPR_793_Import_Export
   Enzyme_GPR_793 ->
   Genes: unknown gene

2800. Enzyme GPR 794 Import Export
   -> Enzyme_GPR_794
   Genes: unknown gene

2801. Enzyme_GPR_794_Import_Export
   Enzyme_GPR_794 ->
   Genes: unknown gene

2802. Enzyme GPR 795 Import Export
   -> Enzyme_GPR_795
   Genes: unknown gene

2803. Enzyme_GPR_795_Import_Export
   Enzyme_GPR_795 ->
   Genes: unknown gene

2804. Enzyme GPR 796 Import Export
   -> Enzyme_GPR_796
   Genes: unknown gene

2805. Enzyme_GPR_796_Import_Export
   Enzyme_GPR_796 ->
   Genes: unknown gene

2806. Enzyme GPR 797 Import Export
   -> Enzyme_GPR_797
   Genes: unknown gene

2807. Enzyme_GPR_797_Import_Export
   Enzyme_GPR_797 ->
   Genes: unknown gene

2808. Enzyme GPR 798 Import Export
   -> Enzyme_GPR_798
   Genes: unknown gene

2809. Enzyme_GPR_798_Import_Export
   Enzyme_GPR_798 ->
   Genes: unknown gene

2810. Enzyme GPR 799 Import Export
   -> Enzyme_GPR_799
   Genes: unknown gene

2811. Enzyme_GPR_799_Import_Export
   Enzyme_GPR_799 ->
   Genes: unknown gene

2812. Enzyme GPR 800 Import Export
   -> Enzyme_GPR_800
   Genes: unknown gene

2813. Enzyme_GPR_800_Import_Export
   Enzyme_GPR_800 ->
   Genes: unknown gene

2814. Enzyme GPR 801 Import Export
   -> Enzyme_GPR_801
   Genes: unknown gene

2815. Enzyme_GPR_801_Import_Export
   Enzyme_GPR_801 ->
   Genes: unknown gene

2816. Enzyme GPR 802 Import Export
   -> Enzyme_GPR_802
   Genes: unknown gene

2817. Enzyme_GPR_802_Import_Export
   Enzyme_GPR_802 ->
   Genes: unknown gene

2818. Enzyme GPR 803 Import Export
   -> Enzyme_GPR_803
   Genes: unknown gene

2819. Enzyme_GPR_803_Import_Export
   Enzyme_GPR_803 ->
   Genes: unknown gene

2820. Enzyme GPR 804 Import Export
   -> Enzyme_GPR_804
   Genes: unknown gene

2821. Enzyme_GPR_804_Import_Export
   Enzyme_GPR_804 ->
   Genes: unknown gene

2822. Enzyme GPR 805 Import Export
   -> Enzyme_GPR_805
   Genes: unknown gene

2823. Enzyme_GPR_805_Import_Export
   Enzyme_GPR_805 ->
   Genes: unknown gene

2824. Enzyme GPR 806 Import Export
   -> Enzyme_GPR_806
   Genes: unknown gene

2825. Enzyme_GPR_806_Import_Export
   Enzyme_GPR_806 ->
   Genes: unknown gene

2826. Enzyme GPR 807 Import Export
   -> Enzyme_GPR_807
   Genes: unknown gene

2827. Enzyme_GPR_807_Import_Export
   Enzyme_GPR_807 ->
   Genes: unknown gene

2828. Enzyme GPR 808 Import Export
   -> Enzyme_GPR_808
   Genes: unknown gene

2829. Enzyme_GPR_808_Import_Export
   Enzyme_GPR_808 ->
   Genes: unknown gene

2830. Enzyme GPR 809 Import Export
   -> Enzyme_GPR_809
   Genes: unknown gene

2831. Enzyme_GPR_809_Import_Export
   Enzyme_GPR_809 ->
   Genes: unknown gene

2832. Enzyme GPR 810 Import Export
   -> Enzyme_GPR_810
   Genes: unknown gene

2833. Enzyme_GPR_810_Import_Export
   Enzyme_GPR_810 ->
   Genes: unknown gene

2834. Enzyme GPR 811 Import Export
   -> Enzyme_GPR_811
   Genes: unknown gene

2835. Enzyme_GPR_811_Import_Export
   Enzyme_GPR_811 ->
   Genes: unknown gene

2836. Enzyme GPR 812 Import Export
   -> Enzyme_GPR_812
   Genes: unknown gene

2837. Enzyme_GPR_812_Import_Export
   Enzyme_GPR_812 ->
   Genes: unknown gene

2838. Enzyme GPR 813 Import Export
   -> Enzyme_GPR_813
   Genes: unknown gene

2839. Enzyme_GPR_813_Import_Export
   Enzyme_GPR_813 ->
   Genes: unknown gene

2840. Enzyme GPR 814 Import Export
   -> Enzyme_GPR_814
   Genes: unknown gene

2841. Enzyme_GPR_814_Import_Export
   Enzyme_GPR_814 ->
   Genes: unknown gene

2842. Enzyme GPR 815 Import Export
   -> Enzyme_GPR_815
   Genes: unknown gene

2843. Enzyme_GPR_815_Import_Export
   Enzyme_GPR_815 ->
   Genes: unknown gene

2844. Enzyme GPR 816 Import Export
   -> Enzyme_GPR_816
   Genes: unknown gene

2845. Enzyme_GPR_816_Import_Export
   Enzyme_GPR_816 ->
   Genes: unknown gene

2846. Enzyme GPR 817 Import Export
   -> Enzyme_GPR_817
   Genes: unknown gene

2847. Enzyme_GPR_817_Import_Export
   Enzyme_GPR_817 ->
   Genes: unknown gene

2848. Enzyme GPR 818 Import Export
   -> Enzyme_GPR_818
   Genes: unknown gene

2849. Enzyme_GPR_818_Import_Export
   Enzyme_GPR_818 ->
   Genes: unknown gene

2850. Enzyme GPR 819 Import Export
   -> Enzyme_GPR_819
   Genes: unknown gene

2851. Enzyme_GPR_819_Import_Export
   Enzyme_GPR_819 ->
   Genes: unknown gene

2852. Enzyme GPR 820 Import Export
   -> Enzyme_GPR_820
   Genes: unknown gene

2853. Enzyme_GPR_820_Import_Export
   Enzyme_GPR_820 ->
   Genes: unknown gene

2854. Enzyme GPR 821 Import Export
   -> Enzyme_GPR_821
   Genes: unknown gene

2855. Enzyme_GPR_821_Import_Export
   Enzyme_GPR_821 ->
   Genes: unknown gene

2856. Enzyme GPR 822 Import Export
   -> Enzyme_GPR_822
   Genes: unknown gene

2857. Enzyme_GPR_822_Import_Export
   Enzyme_GPR_822 ->
   Genes: unknown gene

2858. Enzyme GPR 823 Import Export
   -> Enzyme_GPR_823
   Genes: unknown gene

2859. Enzyme_GPR_823_Import_Export
   Enzyme_GPR_823 ->
   Genes: unknown gene

2860. Enzyme GPR 824 Import Export
   -> Enzyme_GPR_824
   Genes: unknown gene

2861. Enzyme_GPR_824_Import_Export
   Enzyme_GPR_824 ->
   Genes: unknown gene

2862. Enzyme GPR 825 Import Export
   -> Enzyme_GPR_825
   Genes: unknown gene

2863. Enzyme_GPR_825_Import_Export
   Enzyme_GPR_825 ->
   Genes: unknown gene

2864. Enzyme GPR 826 Import Export
   -> Enzyme_GPR_826
   Genes: unknown gene

2865. Enzyme_GPR_826_Import_Export
   Enzyme_GPR_826 ->
   Genes: unknown gene

2866. Enzyme GPR 827 Import Export
   -> Enzyme_GPR_827
   Genes: unknown gene

2867. Enzyme_GPR_827_Import_Export
   Enzyme_GPR_827 ->
   Genes: unknown gene

2868. Enzyme GPR 828 Import Export
   -> Enzyme_GPR_828
   Genes: unknown gene

2869. Enzyme_GPR_828_Import_Export
   Enzyme_GPR_828 ->
   Genes: unknown gene

2870. Enzyme GPR 829 Import Export
   -> Enzyme_GPR_829
   Genes: unknown gene

2871. Enzyme_GPR_829_Import_Export
   Enzyme_GPR_829 ->
   Genes: unknown gene

2872. Enzyme GPR 830 Import Export
   -> Enzyme_GPR_830
   Genes: unknown gene

2873. Enzyme_GPR_830_Import_Export
   Enzyme_GPR_830 ->
   Genes: unknown gene

2874. Enzyme GPR 831 Import Export
   -> Enzyme_GPR_831
   Genes: unknown gene

2875. Enzyme_GPR_831_Import_Export
   Enzyme_GPR_831 ->
   Genes: unknown gene

2876. Enzyme GPR 832 Import Export
   -> Enzyme_GPR_832
   Genes: unknown gene

2877. Enzyme_GPR_832_Import_Export
   Enzyme_GPR_832 ->
   Genes: unknown gene

2878. Enzyme GPR 833 Import Export
   -> Enzyme_GPR_833
   Genes: unknown gene

2879. Enzyme_GPR_833_Import_Export
   Enzyme_GPR_833 ->
   Genes: unknown gene

2880. Enzyme GPR 834 Import Export
   -> Enzyme_GPR_834
   Genes: unknown gene

2881. Enzyme_GPR_834_Import_Export
   Enzyme_GPR_834 ->
   Genes: unknown gene

2882. Enzyme GPR 835 Import Export
   -> Enzyme_GPR_835
   Genes: unknown gene

2883. Enzyme_GPR_835_Import_Export
   Enzyme_GPR_835 ->
   Genes: unknown gene

2884. Enzyme GPR 836 Import Export
   -> Enzyme_GPR_836
   Genes: unknown gene

2885. Enzyme_GPR_836_Import_Export
   Enzyme_GPR_836 ->
   Genes: unknown gene

2886. Enzyme GPR 837 Import Export
   -> Enzyme_GPR_837
   Genes: unknown gene

2887. Enzyme_GPR_837_Import_Export
   Enzyme_GPR_837 ->
   Genes: unknown gene

2888. Enzyme GPR 838 Import Export
   -> Enzyme_GPR_838
   Genes: unknown gene

2889. Enzyme_GPR_838_Import_Export
   Enzyme_GPR_838 ->
   Genes: unknown gene

2890. Enzyme GPR 839 Import Export
   -> Enzyme_GPR_839
   Genes: unknown gene

2891. Enzyme_GPR_839_Import_Export
   Enzyme_GPR_839 ->
   Genes: unknown gene

2892. Enzyme GPR 840 Import Export
   -> Enzyme_GPR_840
   Genes: unknown gene

2893. Enzyme_GPR_840_Import_Export
   Enzyme_GPR_840 ->
   Genes: unknown gene

2894. Enzyme GPR 841 Import Export
   -> Enzyme_GPR_841
   Genes: unknown gene

2895. Enzyme_GPR_841_Import_Export
   Enzyme_GPR_841 ->
   Genes: unknown gene

2896. Enzyme GPR 842 Import Export
   -> Enzyme_GPR_842
   Genes: unknown gene

2897. Enzyme_GPR_842_Import_Export
   Enzyme_GPR_842 ->
   Genes: unknown gene

2898. Enzyme GPR 843 Import Export
   -> Enzyme_GPR_843
   Genes: unknown gene

2899. Enzyme_GPR_843_Import_Export
   Enzyme_GPR_843 ->
   Genes: unknown gene

2900. Enzyme GPR 844 Import Export
   -> Enzyme_GPR_844
   Genes: unknown gene

2901. Enzyme_GPR_844_Import_Export
   Enzyme_GPR_844 ->
   Genes: unknown gene

2902. Enzyme GPR 845 Import Export
   -> Enzyme_GPR_845
   Genes: unknown gene

2903. Enzyme_GPR_845_Import_Export
   Enzyme_GPR_845 ->
   Genes: unknown gene

2904. Enzyme GPR 846 Import Export
   -> Enzyme_GPR_846
   Genes: unknown gene

2905. Enzyme_GPR_846_Import_Export
   Enzyme_GPR_846 ->
   Genes: unknown gene

2906. Enzyme GPR 847 Import Export
   -> Enzyme_GPR_847
   Genes: unknown gene

2907. Enzyme_GPR_847_Import_Export
   Enzyme_GPR_847 ->
   Genes: unknown gene

2908. Enzyme GPR 848 Import Export
   -> Enzyme_GPR_848
   Genes: unknown gene

2909. Enzyme_GPR_848_Import_Export
   Enzyme_GPR_848 ->
   Genes: unknown gene

2910. Enzyme GPR 849 Import Export
   -> Enzyme_GPR_849
   Genes: unknown gene

2911. Enzyme_GPR_849_Import_Export
   Enzyme_GPR_849 ->
   Genes: unknown gene

2912. Enzyme GPR 850 Import Export
   -> Enzyme_GPR_850
   Genes: unknown gene

2913. Enzyme_GPR_850_Import_Export
   Enzyme_GPR_850 ->
   Genes: unknown gene

2914. Enzyme GPR 851 Import Export
   -> Enzyme_GPR_851
   Genes: unknown gene

2915. Enzyme_GPR_851_Import_Export
   Enzyme_GPR_851 ->
   Genes: unknown gene

2916. Enzyme GPR 852 Import Export
   -> Enzyme_GPR_852
   Genes: unknown gene

2917. Enzyme_GPR_852_Import_Export
   Enzyme_GPR_852 ->
   Genes: unknown gene

2918. Enzyme GPR 853 Import Export
   -> Enzyme_GPR_853
   Genes: unknown gene

2919. Enzyme_GPR_853_Import_Export
   Enzyme_GPR_853 ->
   Genes: unknown gene

2920. Enzyme GPR 854 Import Export
   -> Enzyme_GPR_854
   Genes: unknown gene

2921. Enzyme_GPR_854_Import_Export
   Enzyme_GPR_854 ->
   Genes: unknown gene

2922. Enzyme GPR 855 Import Export
   -> Enzyme_GPR_855
   Genes: unknown gene

2923. Enzyme_GPR_855_Import_Export
   Enzyme_GPR_855 ->
   Genes: unknown gene

2924. Enzyme GPR 856 Import Export
   -> Enzyme_GPR_856
   Genes: unknown gene

2925. Enzyme_GPR_856_Import_Export
   Enzyme_GPR_856 ->
   Genes: unknown gene

2926. Enzyme GPR 857 Import Export
   -> Enzyme_GPR_857
   Genes: unknown gene

2927. Enzyme_GPR_857_Import_Export
   Enzyme_GPR_857 ->
   Genes: unknown gene

2928. Enzyme GPR 858 Import Export
   -> Enzyme_GPR_858
   Genes: unknown gene

2929. Enzyme_GPR_858_Import_Export
   Enzyme_GPR_858 ->
   Genes: unknown gene

2930. Enzyme GPR 859 Import Export
   -> Enzyme_GPR_859
   Genes: unknown gene

2931. Enzyme_GPR_859_Import_Export
   Enzyme_GPR_859 ->
   Genes: unknown gene

2932. Enzyme GPR 860 Import Export
   -> Enzyme_GPR_860
   Genes: unknown gene

2933. Enzyme_GPR_860_Import_Export
   Enzyme_GPR_860 ->
   Genes: unknown gene

2934. Enzyme GPR 861 Import Export
   -> Enzyme_GPR_861
   Genes: unknown gene

2935. Enzyme_GPR_861_Import_Export
   Enzyme_GPR_861 ->
   Genes: unknown gene

2936. Enzyme GPR 862 Import Export
   -> Enzyme_GPR_862
   Genes: unknown gene

2937. Enzyme_GPR_862_Import_Export
   Enzyme_GPR_862 ->
   Genes: unknown gene

2938. Enzyme GPR 863 Import Export
   -> Enzyme_GPR_863
   Genes: unknown gene

2939. Enzyme_GPR_863_Import_Export
   Enzyme_GPR_863 ->
   Genes: unknown gene

2940. Enzyme GPR 864 Import Export
   -> Enzyme_GPR_864
   Genes: unknown gene

2941. Enzyme_GPR_864_Import_Export
   Enzyme_GPR_864 ->
   Genes: unknown gene

2942. Enzyme GPR 865 Import Export
   -> Enzyme_GPR_865
   Genes: unknown gene

2943. Enzyme_GPR_865_Import_Export
   Enzyme_GPR_865 ->
   Genes: unknown gene

2944. Enzyme GPR 866 Import Export
   -> Enzyme_GPR_866
   Genes: unknown gene

2945. Enzyme_GPR_866_Import_Export
   Enzyme_GPR_866 ->
   Genes: unknown gene

2946. Enzyme GPR 867 Import Export
   -> Enzyme_GPR_867
   Genes: unknown gene

2947. Enzyme_GPR_867_Import_Export
   Enzyme_GPR_867 ->
   Genes: unknown gene

2948. Enzyme GPR 868 Import Export
   -> Enzyme_GPR_868
   Genes: unknown gene

2949. Enzyme_GPR_868_Import_Export
   Enzyme_GPR_868 ->
   Genes: unknown gene

2950. Enzyme GPR 869 Import Export
   -> Enzyme_GPR_869
   Genes: unknown gene

2951. Enzyme_GPR_869_Import_Export
   Enzyme_GPR_869 ->
   Genes: unknown gene

2952. Enzyme GPR 870 Import Export
   -> Enzyme_GPR_870
   Genes: unknown gene

2953. Enzyme_GPR_870_Import_Export
   Enzyme_GPR_870 ->
   Genes: unknown gene

2954. Enzyme GPR 871 Import Export
   -> Enzyme_GPR_871
   Genes: unknown gene

2955. Enzyme_GPR_871_Import_Export
   Enzyme_GPR_871 ->
   Genes: unknown gene

2956. Enzyme GPR 872 Import Export
   -> Enzyme_GPR_872
   Genes: unknown gene

2957. Enzyme_GPR_872_Import_Export
   Enzyme_GPR_872 ->
   Genes: unknown gene

2958. Enzyme GPR 873 Import Export
   -> Enzyme_GPR_873
   Genes: unknown gene

2959. Enzyme_GPR_873_Import_Export
   Enzyme_GPR_873 ->
   Genes: unknown gene

2960. Enzyme GPR 874 Import Export
   -> Enzyme_GPR_874
   Genes: unknown gene

2961. Enzyme_GPR_874_Import_Export
   Enzyme_GPR_874 ->
   Genes: unknown gene

2962. Enzyme GPR 875 Import Export
   -> Enzyme_GPR_875
   Genes: unknown gene

2963. Enzyme_GPR_875_Import_Export
   Enzyme_GPR_875 ->
   Genes: unknown gene

2964. Enzyme GPR 876 Import Export
   -> Enzyme_GPR_876
   Genes: unknown gene

2965. Enzyme_GPR_876_Import_Export
   Enzyme_GPR_876 ->
   Genes: unknown gene

2966. Enzyme GPR 877 Import Export
   -> Enzyme_GPR_877
   Genes: unknown gene

2967. Enzyme_GPR_877_Import_Export
   Enzyme_GPR_877 ->
   Genes: unknown gene

2968. Enzyme GPR 878 Import Export
   -> Enzyme_GPR_878
   Genes: unknown gene

2969. Enzyme_GPR_878_Import_Export
   Enzyme_GPR_878 ->
   Genes: unknown gene

2970. Enzyme GPR 879 Import Export
   -> Enzyme_GPR_879
   Genes: unknown gene

2971. Enzyme_GPR_879_Import_Export
   Enzyme_GPR_879 ->
   Genes: unknown gene

2972. Enzyme GPR 880 Import Export
   -> Enzyme_GPR_880
   Genes: unknown gene

2973. Enzyme_GPR_880_Import_Export
   Enzyme_GPR_880 ->
   Genes: unknown gene

2974. Enzyme GPR 881 Import Export
   -> Enzyme_GPR_881
   Genes: unknown gene

2975. Enzyme_GPR_881_Import_Export
   Enzyme_GPR_881 ->
   Genes: unknown gene

2976. Enzyme GPR 882 Import Export
   -> Enzyme_GPR_882
   Genes: unknown gene

2977. Enzyme_GPR_882_Import_Export
   Enzyme_GPR_882 ->
   Genes: unknown gene

2978. Enzyme GPR 883 Import Export
   -> Enzyme_GPR_883
   Genes: unknown gene

2979. Enzyme_GPR_883_Import_Export
   Enzyme_GPR_883 ->
   Genes: unknown gene

2980. Enzyme GPR 884 Import Export
   -> Enzyme_GPR_884
   Genes: unknown gene

2981. Enzyme_GPR_884_Import_Export
   Enzyme_GPR_884 ->
   Genes: unknown gene

2982. Enzyme GPR 885 Import Export
   -> Enzyme_GPR_885
   Genes: unknown gene

2983. Enzyme_GPR_885_Import_Export
   Enzyme_GPR_885 ->
   Genes: unknown gene

2984. Enzyme GPR 886 Import Export
   -> Enzyme_GPR_886
   Genes: unknown gene

2985. Enzyme_GPR_886_Import_Export
   Enzyme_GPR_886 ->
   Genes: unknown gene

2986. Enzyme GPR 887 Import Export
   -> Enzyme_GPR_887
   Genes: unknown gene

2987. Enzyme_GPR_887_Import_Export
   Enzyme_GPR_887 ->
   Genes: unknown gene

2988. Enzyme GPR 888 Import Export
   -> Enzyme_GPR_888
   Genes: unknown gene

2989. Enzyme_GPR_888_Import_Export
   Enzyme_GPR_888 ->
   Genes: unknown gene

2990. Enzyme GPR 889 Import Export
   -> Enzyme_GPR_889
   Genes: unknown gene

2991. Enzyme_GPR_889_Import_Export
   Enzyme_GPR_889 ->
   Genes: unknown gene

2992. Enzyme GPR 890 Import Export
   -> Enzyme_GPR_890
   Genes: unknown gene

2993. Enzyme_GPR_890_Import_Export
   Enzyme_GPR_890 ->
   Genes: unknown gene

2994. Enzyme GPR 891 Import Export
   -> Enzyme_GPR_891
   Genes: unknown gene

2995. Enzyme_GPR_891_Import_Export
   Enzyme_GPR_891 ->
   Genes: unknown gene

2996. Enzyme GPR 892 Import Export
   -> Enzyme_GPR_892
   Genes: unknown gene

2997. Enzyme_GPR_892_Import_Export
   Enzyme_GPR_892 ->
   Genes: unknown gene

2998. Enzyme GPR 893 Import Export
   -> Enzyme_GPR_893
   Genes: unknown gene

2999. Enzyme_GPR_893_Import_Export
   Enzyme_GPR_893 ->
   Genes: unknown gene

3000. Enzyme GPR 894 Import Export
   -> Enzyme_GPR_894
   Genes: unknown gene

3001. Enzyme_GPR_894_Import_Export
   Enzyme_GPR_894 ->
   Genes: unknown gene

3002. Enzyme GPR 895 Import Export
   -> Enzyme_GPR_895
   Genes: unknown gene

3003. Enzyme_GPR_895_Import_Export
   Enzyme_GPR_895 ->
   Genes: unknown gene

3004. Enzyme GPR 896 Import Export
   -> Enzyme_GPR_896
   Genes: unknown gene

3005. Enzyme_GPR_896_Import_Export
   Enzyme_GPR_896 ->
   Genes: unknown gene

3006. Enzyme GPR 897 Import Export
   -> Enzyme_GPR_897
   Genes: unknown gene

3007. Enzyme_GPR_897_Import_Export
   Enzyme_GPR_897 ->
   Genes: unknown gene

3008. Enzyme GPR 898 Import Export
   -> Enzyme_GPR_898
   Genes: unknown gene

3009. Enzyme_GPR_898_Import_Export
   Enzyme_GPR_898 ->
   Genes: unknown gene

3010. Enzyme GPR 899 Import Export
   -> Enzyme_GPR_899
   Genes: unknown gene

3011. Enzyme_GPR_899_Import_Export
   Enzyme_GPR_899 ->
   Genes: unknown gene

3012. Enzyme GPR 900 Import Export
   -> Enzyme_GPR_900
   Genes: unknown gene

3013. Enzyme_GPR_900_Import_Export
   Enzyme_GPR_900 ->
   Genes: unknown gene

3014. Enzyme GPR 901 Import Export
   -> Enzyme_GPR_901
   Genes: unknown gene

3015. Enzyme_GPR_901_Import_Export
   Enzyme_GPR_901 ->
   Genes: unknown gene

3016. Enzyme GPR 902 Import Export
   -> Enzyme_GPR_902
   Genes: unknown gene

3017. Enzyme_GPR_902_Import_Export
   Enzyme_GPR_902 ->
   Genes: unknown gene

3018. Enzyme GPR 903 Import Export
   -> Enzyme_GPR_903
   Genes: unknown gene

3019. Enzyme_GPR_903_Import_Export
   Enzyme_GPR_903 ->
   Genes: unknown gene

3020. Enzyme GPR 904 Import Export
   -> Enzyme_GPR_904
   Genes: unknown gene